One subsystem of AGORA2 Streptococcus pneumoniae 23F, a genome-scale metabolic model of Streptococcus pneumoniae 23F, version 2.01: 4 reactions and 2 genes.

reaction | equation | compartment | EC | gene rule | PMID
L-Glutamate 5-Semialdehyde Dehydratase (Spontaneous) | L-Glutamate 5-semialdehyde → 1-Pyrroline-5-carboxylate + Water + proton | cytosol | - | - | -
ornithine carbamoyltransferase | Carbamoyl phosphate + Ornithine ⇌ L-citrulline + proton + hydrogenphosphate | cytosol | 2.1.3.3 | 216600.3.1815_21.peg | -
Ornithine Decarboxylase | proton + Ornithine → Carbon dioxide + Putrescine | cytosol | 4.1.1.17 | - | -
Spermidine Synthase | S-Adenosylmethioninamine + Putrescine → 5-Methylthioadenosine + proton + Spermidine | cytosol | 2.5.1.16 | Streptococcus_pneumoniae_23F__.RAST.CDS.1835 | -

Genes: 216600.3.1815_21.peg, Streptococcus_pneumoniae_23F__.RAST.CDS.1835

Subsystem: Urea cycle